Phenylobacterium-zucineum (paromita98/RECONSTRUCTION-OF-GENOME-SCALE-METABOLIC-MODEL): 2,4-dinitrotoluene degradation
Organism: Phenylobacterium zucineum
3 reactions and 5 genes.

1. 2-Methyl-3-oxopropanoate:NAD+ oxidoreductase (CoA-propanoylating) (rxn00671_c0), EC 1.2.1.27
   NAD + CoA + 3-Oxo-2-methylpropanoate → CO2 + NADH + Propionyl-CoA  (cytosol)
   Genes: NC_011144_1_202662_204116 or NC_011144_1_2230148_2228694 or NC_011144_1_2827536_2826124 or NC_011144_1_3263137_3261725 or NC_011144_1_3468647_3470119

2. 3-Oxopropanoate:NAD+ oxidoreductase (decarboxylating, CoA-acetylating) (rxn02424_c0), EC 1.2.1.27
   H2O + NAD + CoA + 3-Oxo-2-methylpropanoate → H+ + NADH + H2CO3 + Propionyl-CoA  (cytosol)
   Genes: NC_011144_1_202662_204116 or NC_011144_1_2230148_2228694 or NC_011144_1_2827536_2826124 or NC_011144_1_3263137_3261725 or NC_011144_1_3468647_3470119

3. (S)-Methylmalonate semialdehyde:NAD+ oxidoreductase (CoA-propanoylating) (rxn15094_c0), EC 1.2.1.27
   NAD + CoA + (2S)-2-methyl-3-oxopropanoate → CO2 + NADH + Propionyl-CoA  (cytosol)
   Genes: NC_011144_1_202662_204116 or NC_011144_1_2230148_2228694 or NC_011144_1_2827536_2826124 or NC_011144_1_3263137_3261725 or NC_011144_1_3468647_3470119